2-Oxocarboxylic acid metabolism - Vagococcus xieshaowenii
KEGG pathway vac01210
Organism: Vagococcus xieshaowenii (Prokaryotes > Bacteria > Bacilli > Vagococcus)
Derived from the reference map by orthology, which does not show that the pathway is active here.
Only part of this genome's gene assignments is listed here.
Class: Pathway map

## Pyruvate oxidation, pyruvate => acetyl-CoA (module M00307, complete in this genome)
1) Pyruvate + Thiamin diphosphate => 2-(alpha-Hydroxyethyl)thiamine diphosphate. Pyruvate + Thiamin diphosphate <=> 2-(alpha-Hydroxyethyl)thiamine diphosphate + CO2 (R00014, EC 1.2.4.1). Catalysed by pyruvate dehydrogenase E1 component subunit alpha: pdhA (E4Z98_07000); pyruvate dehydrogenase E1 component subunit beta: E4Z98_06995.
2) 2-(alpha-Hydroxyethyl)thiamine diphosphate + Enzyme N6-(lipoyl)lysine <=> [Dihydrolipoyllysine-residue acetyltransferase] S-acetyldihydrolipoyllysine + Thiamin diphosphate (R03270, EC 1.2.4.1). Catalysed by pyruvate dehydrogenase E1 component subunit alpha: pdhA; pyruvate dehydrogenase E1 component subunit beta: E4Z98_06995.
3) [Dihydrolipoyllysine-residue acetyltransferase] S-acetyldihydrolipoyllysine => Acetyl-CoA + Enzyme N6-(dihydrolipoyl)lysine. Reaction R02569.
  Alternative to steps 1-3: Pyruvate => Acetyl-CoA. Pyruvate + CoA + NAD+ <=> Acetyl-CoA + CO2 + NADH + H+ (R00209, EC 1.2.1.104). Catalysed by pyruvate dehydrogenase E1 component subunit alpha: pdhA; pyruvate dehydrogenase E1 component subunit beta: E4Z98_06995; dihydrolipoyl dehydrogenase: lpdA (E4Z98_06985). Alternatively: 2 Reduced ferredoxin + Acetyl-CoA + CO2 + 2 H+ <=> 2 Oxidized ferredoxin + Pyruvate + CoA (R01196, EC 1.2.7.1). Catalysed by pyruvate-ferredoxin/flavodoxin oxidoreductase: nifJ (E4Z98_06915). Alternatively: Pyruvate + CoA + Oxidized flavodoxin <=> Acetyl-CoA + CO2 + Reduced flavodoxin (R10866, EC 1.2.8.1). Catalysed by pyruvate-ferredoxin/flavodoxin oxidoreductase: nifJ.
4) Enzyme N6-(dihydrolipoyl)lysine => Enzyme N6-(lipoyl)lysine. Enzyme N6-(dihydrolipoyl)lysine + NAD+ <=> Enzyme N6-(lipoyl)lysine + NADH + H+ (R07618, EC 1.8.1.4). Catalysed by dihydrolipoyl dehydrogenase: lpdA.

## Further reactions
  2-Oxoglutarate => Succinyl-CoA. 2-Oxoglutarate + CoA + NAD+ <=> Succinyl-CoA + CO2 + NADH + H+ (R08549, EC 1.2.1.105). Catalysed by dihydrolipoyl dehydrogenase: lpdA.
  2-Oxoadipate => Glutaryl-CoA. 2-Oxoadipate + CoA + NAD+ <=> Glutaryl-CoA + CO2 + NADH + H+ (R01933, EC 1.2.1.-). Catalysed by dihydrolipoyl dehydrogenase: lpdA.
  3-Methyl-2-oxobutanoic acid => 2-Methylpropanoyl-CoA. 3-Methyl-2-oxobutanoic acid + CoA + NAD+ <=> 2-Methylpropanoyl-CoA + CO2 + NADH + H+ (R01210, EC 1.2.1.25). Catalysed by dihydrolipoyl dehydrogenase: lpdA.
  (S)-3-Methyl-2-oxopentanoic acid => (S)-2-Methylbutanoyl-CoA. (S)-3-Methyl-2-oxopentanoic acid + CoA + NAD+ <=> (S)-2-Methylbutanoyl-CoA + CO2 + NADH + H+ (R03171, EC 1.2.1.25). Catalysed by dihydrolipoyl dehydrogenase: lpdA.
  4-Methyl-2-oxopentanoate => 3-Methylbutanoyl-CoA. 4-Methyl-2-oxopentanoate + CoA + NAD+ <=> 3-Methylbutanoyl-CoA + CO2 + NADH + H+ (R01651, EC 1.2.1.25). Catalysed by dihydrolipoyl dehydrogenase: lpdA.

## Modules complete in this genome
  Pyruvate oxidation, pyruvate => acetyl-CoA (M00307)
